One subsystem of Model Exported from COBRA Toolbox (emilpaulitz/PCM), a genome-scale metabolic model of an organism or community that the file does not name: 10 reactions and 19 genes.

1. 2-(Nomega-L-arginino)succinate arginine-lyase (fumarate-forming), EC 4.3.2.1
   N-(L-Arginino)succinate ⇌ L-Arginine + 2 H+, proton + Fumarate  (chloroplast)
   Genes: LOC4332596

2. N2-Acetyl-L-ornithine:L-glutamate N-acetyltransferase, EC 2.3.1.35
   Glutamate + H+, proton + N-Acetylornithine → L-Ornithine + N-Acetyl-L-glutamate  (chloroplast)
   Genes: LOC4332434

3. Carbamoyl-phosphate:L-ornithine carbamoyltransferase, EC 2.1.3.3
   L-Ornithine + Carbamoyl phosphate ⇌ Orthophosphate + L-Citrulline  (chloroplast)
   Genes: LOC9269231

4. L-Citrulline:L-aspartate ligase (AMP-forming), EC 6.3.4.5
   Adenosine 5-triphosphate + Aspartate + L-Citrulline → Diphosphate, Pyrophosphate + Adenosine 5-monophosphate + N-(L-Arginino)succinate  (chloroplast)
   Genes: LOC4351847 or lcl_NC_029267.1_prot_XP_015620624.1_906

5. ATP:N-acetyl-L-glutamate 5-phosphotransferase, EC 2.7.2.8
   Adenosine 5-triphosphate + H+, proton + N-Acetyl-L-glutamate ⇌ Adenosine 5-diphosphate + N-Acetyl-L-glutamate 5-phosphate  (chloroplast)
   Genes: LOC4330205 or LOC4336590

6. N-acetyl-L-glutamate-5-semialdehyde:NADP+ 5-oxidoreductase (phosphrylating), EC 1.2.1.38
   NADP+ + Orthophosphate + H+, proton + N-Acetyl-L-glutamate 5-semialdehyde ⇌ NADPH + N-Acetyl-L-glutamate 5-phosphate  (chloroplast)
   Genes: LOC4333458 or LOC4348992

7. acetyl-CoA:L-glutamate N-acetyltransferase, EC 2.3.1.1
   [FA0705] CoA 2:0 [Acetyl coenzyme A] + Glutamate + H+, proton ⇌ CoA + N-Acetyl-L-glutamate  (chloroplast)
   Genes: LOC4332434 or LOC4343745

8. N2-Acetyl-L-ornithine:2-oxoglutarate aminotransferase, EC 2.6.1.11
   alpha-Ketoglutarate, 2-Oxoglutarate + H+, proton + N-Acetylornithine ⇌ Glutamate + N-Acetyl-L-glutamate 5-semialdehyde  (chloroplast)
   Genes: LOC4337697 or LOC4343164

9. Gln synthetase, EC 6.3.1.2
   Adenosine 5-triphosphate + Ammonia + Glutamate → Adenosine 5-diphosphate + Orthophosphate + Glutamine + H+, proton  (chloroplast)
   Genes: LOC4337272 or lcl_NC_029257.1_prot_XP_015626102.1_3937 or lcl_NC_029258.1_prot_XP_015628694.1_3896 or lcl_NC_029258.1_prot_XP_015631679.1_1318 or lcl_NC_029259.1_prot_XP_015635322.1_3357
   KEGG R00253

10. CBP synthase, EC 6.3.5.5
   H2O, water + 2 Adenosine 5-triphosphate + Glutamine + Bicarbonate → 2 Adenosine 5-diphosphate + Orthophosphate + Glutamate + 2 H+, proton + Carbamoyl phosphate  (chloroplast)
   Genes: lcl_NC_029256.1_prot_XP_015617454.1_2598 and At3g27740
   KEGG R00575

Genes: LOC4332596, LOC9269231, LOC4351847, lcl_NC_029267.1_prot_XP_015620624.1_906, LOC4332434, LOC4337697, LOC4343164, LOC4330205, LOC4336590, LOC4333458, LOC4348992, lcl_NC_029256.1_prot_XP_015617454.1_2598, At3g27740, LOC4337272, lcl_NC_029257.1_prot_XP_015626102.1_3937, lcl_NC_029258.1_prot_XP_015628694.1_3896, lcl_NC_029258.1_prot_XP_015631679.1_1318, lcl_NC_029259.1_prot_XP_015635322.1_3357, LOC4343745

Subsystem: MetaCyc:L-arginine biosynthesis II (acetyl cycle)